One subsystem of Model Exported from COBRA Toolbox (emilpaulitz/PCM), a genome-scale metabolic model of an organism or community that the file does not name: 4 reactions and 1 gene.

reaction | equation | compartment | EC | gene rule | PMID
long chain fatty acyl-CoA synthetase | Adenosine 5-triphosphate [chloroplast] + CoA [chloroplast] + [FA0101] FA 16:0 [outerChloroplastEnvelopeMembrane] -> Diphosphate, Pyrophosphate [chloroplast] + Adenosine 5-monophosphate [chloroplast] + [FA0705] CoA 16:0 [Palmitoyl-CoA] [outerChloroplastEnvelopeMembrane] | several | 6.2.1.3 | LOC110877298 | -
long chain fatty acyl-CoA synthetase | Adenosine 5-triphosphate [chloroplast] + CoA [chloroplast] + [FA0101] FA 16:1(7Z) [chloroplastMembrane] -> Diphosphate, Pyrophosphate [chloroplast] + Adenosine 5-monophosphate [chloroplast] + [FA0705] CoA 16:1(7Z) [cis-hexadec-7-enoyl-CoA] [chloroplastMembrane] | several | 6.2.1.3 | LOC110877298 | -
long chain fatty acyl-CoA synthetase | Adenosine 5-triphosphate [chloroplast] + CoA [chloroplast] + [FA0101] FA 16:2(7Z,10Z) [chloroplastMembrane] -> Diphosphate, Pyrophosphate [chloroplast] + Adenosine 5-monophosphate [chloroplast] + [FA0705] CoA 16:2(7Z,10Z) [(7Z,10Z)-Hexadecadienoyl-CoA] [chloroplastMembrane] | several | 6.2.1.3 | LOC110877298 | -
long chain fatty acyl-CoA synthetase | Adenosine 5-triphosphate [chloroplast] + CoA [chloroplast] + [FA0101] FA 16:3(7Z,10Z,13Z) [chloroplastMembrane] -> Diphosphate, Pyrophosphate [chloroplast] + Adenosine 5-monophosphate [chloroplast] + [FA0705] CoA 16:3(7Z,10Z,13Z) [(7Z,10Z,13Z)-Hexadecatrienoyl-CoA] [chloroplastMembrane] | several | 6.2.1.3 | LOC110877298 | -

Subsystem: MetaCyc:palmitate biosynthesis III